Path2Models BMID000000140367: Reactions with no subsystem (part 1 of 5)
Organism: Cellulomonas fimi (strain ATCC 484 / DSM 20113 / JCM 1341 / NBRC 15513 / NCIMB 8980 / NCTC 7547)
679 reactions and 476 genes.

reaction | equation | compartment | EC | gene rule | PMID
MNXR14767_i: Cystathionine L-homocysteine-lyase (deaminating) | H2O + cystathionine <-> homocysteine zwitterion + NH4(+) + pyruvate | intracellular | 4.4.1.8 | Celf_3722 | -
MNXR1067_i: R07641 | 2 H(+) + carbamoyl phosphate(2-) + 2 ADP + phosphate <-> NH4(+) + 2 ATP + bicarbonate | intracellular | 6.3.4.16, 6.3.5.5 | MetaCyc_GJFK_2000_MONOMER or MetaCyc_GJFK_2001_MONOMER or MetaCyc_GJFK_2592_MONOMER or MetaCyc_GJFK_2885_MONOMER | -
MNXR48675_i: biotin-carboxyl-carrier-protein:carbon-dioxide ligase (ADP-forming) | ATP + bicarbonate + Holo-[carboxylase] <-> Carboxybiotin-carboxyl-carrier protein + ADP + phosphate | intracellular | 6.3.4.14 | Celf_2558 or Celf_2846 | -
MNXR48676_i: Acetyl-CoA:carbon-dioxide ligase (ADP-forming) | acetyl-CoA(4-) + Carboxybiotin-carboxyl-carrier protein <-> malonyl-CoA(5-) + Holo-[carboxylase] | intracellular | 6.4.1.2 | Celf_2558 or Celf_2846 | -
MNXR61852_i | H(+) + ADP + phosphate + malonyl-CoA <-> acetyl-CoA(4-) + ATP + bicarbonate | intracellular | 6.4.1.2 | MetaCyc_GJFK_2879_MONOMER | -
MNXR20175_i | H(+) + a carboxylated-biotinylated [BCCP dimer] + ADP + phosphate <-> ATP + bicarbonate + a biotinylated [BCCP dimer] | intracellular | 6.3.4.14 | - | -
MNXR62030_i | H(+) + ADP + phosphate + 3-methylglutaconyl-CoA <-> ATP + bicarbonate + 3-methylcrotonyl-CoA | intracellular | 6.4.1.4 | MetaCyc_GJFK_2593_MONOMER | -
MNXR6776_i | oxaloacetate + phosphate <-> bicarbonate + phosphoenolpyruvate | intracellular | 4.1.1.31 | MetaCyc_GJFK_2424_MONOMER | -
MNXR62331_i | H(+) + NADH(2-) + bicarbonate + propanoyl-CoA <-> CoA + H2O + NAD(+) + (S)-methylmalonate semialdehyde | intracellular | 1.2.1.27 | - | -
RXN-14056 | (R)-methylmalonate-semialdehyde <-> (S)-methylmalonate semialdehyde | intracellular | - | - | -
MNXR4132_i: pyruvate:NAD+ 2-oxidoreductase (CoA-acetylating) | CoA + pyruvate + NAD(+) <-> NADH(2-) + CO(2) + acetyl-CoA(4-) | intracellular | 1.2.1.-, 1.2.1.51, 1.2.4.1, 1.8.1.4, 2.3.1.12 | Celf_0252 or Celf_0253 or Celf_0254 or Celf_1371 or Celf_2131 or Celf_2210 or Celf_2263 or Celf_2561 or Celf_2562 or Celf_2563 or Celf_2852 or MetaCyc_GJFK_2292_MONOMER | -
MNXR63950_i | CoA + 3-oxo-5,6-dehydrosuberyl-CoA <-> acetyl-CoA(4-) + 2,3-dehydroadipyl-CoA | intracellular | 2.3.1.16, 2.3.1.n11 | MetaCyc_GJFK_2664_MONOMER | -
MNXR63951_i | H2O + 2,3-dehydroadipyl-CoA <-> 3-hydroxyadipyl-CoA | intracellular | 4.2.1.17 | MetaCyc_GJFK_2663_MONOMER | -
MNXR63213_i | CoA + 3-oxoadipyl-CoA(5-) <-> acetyl-CoA(4-) + succinyl-CoA | intracellular | 2.3.1.174 | MetaCyc_GJFK_2153_MONOMER | -
MNXR64187_i | ADP + phosphate + succinyl-CoA <-> CoA + succinate(2-) + ATP | intracellular | 6.2.1.5 | MetaCyc_GJFK_1123_MONOMER or MetaCyc_GJFK_1124_MONOMER | -
MNXR56677_i: succinate:acceptor oxidoreductase | AH2 + fumarate(2-) <-> succinate(2-) + an oxidized electron acceptor | intracellular | 1.3.99.1 | Celf_2868 or Celf_2869 or Celf_2870 or Celf_2871 or MetaCyc_GJFK_82_MONOMER or MetaCyc_GJFK_1310_MONOMER or MetaCyc_GJFK_2795_MONOMER or MetaCyc_GJFK_3346_MONOMER or MetaCyc_GJFK_2910_MONOMER | -
MNXR63289_i | H(+) + 2-acetyllactate + an oxidized electron acceptor <-> CO(2) + butane-2,3-dione + AH2 | intracellular | - | - | -
MNXR56309_i: NADH:acceptor oxidoreductase | H(+) + NADH(2-) + an oxidized electron acceptor <-> AH2 + NAD(+) | intracellular | 1.6.99.3, 1.6.99.5 | MetaCyc_GJFK_943_MONOMER or MetaCyc_GJFK_945_MONOMER or MetaCyc_GJFK_947_MONOMER or MetaCyc_GJFK_940_MONOMER or MetaCyc_GJFK_942_MONOMER or MetaCyc_GJFK_944_MONOMER | -
MNXR62255_i | 2 H(+) + ascorbate + an oxidized electron acceptor <-> AH2 + Ascorbate radical | intracellular | - | - | -
MNXR62680_i | AH2 + (2E)-3-[(3aS,4S,5R,7aS)-5-hydroxy-7a-methyl-1-oxo-octahydro-1H-inden-4-yl]prop-2-enoyl-CoA <-> 5-hydroxy-3-[(3aS,4S,5R,7aS)-7a-methyl-1,5-dioxo-octahydro-1H-inden-4-yl]propanoyl-CoA + an oxidized electron acceptor | intracellular | 1.3.99.- | - | -
MNXR22342_i | H(+) + NADPH + 3-[(3aS,4S,7aS)-7a-methyl-1,5-dioxo-octahydro-1H-inden-4-yl]propanoyl-CoA <-> 5-hydroxy-3-[(3aS,4S,5R,7aS)-7a-methyl-1,5-dioxo-octahydro-1H-inden-4-yl]propanoyl-CoA + NADP(+) | intracellular | 1.1.1.145 | - | -
MNXR63284_i | H(+) + NADPH + acetoacetyl-CoA <-> (R)-3-hydroxybutanoyl-CoA(4-) + NADP(+) | intracellular | 1.1.1.36 | - | -
MNXR5632_i | H(+) + oxalatosuccinate(3-) + NADPH <-> D-threo-isocitrate(3-) + NADP(+) | intracellular | 1.1.1.-, 1.1.1.42 | MetaCyc_GJFK_1132_MONOMER | -
MNXR3069_i | D-threo-isocitrate(3-) + NADP(+) <-> CO(2) + 2-oxoglutarate + NADPH | intracellular | 1.1.1.42 | MetaCyc_GJFK_1132_MONOMER | -
MNXR595_i: 2-Oxoglutarate dehydrogenase complex | CoA + 2-oxoglutarate + NAD(+) <-> NADH(2-) + CO(2) + succinyl-CoA(5-) | intracellular | 1.2.1.52, 1.2.4.2, 1.8.1.4, 2.3.1.61 | Celf_1371 or Celf_2210 or Celf_2211 or Celf_2655 or Celf_2852 | -
MNXR48458_i: 2-oxoglutarate:[dihydrolipoyllysine-residue succinyltransferase]-lipoyllysine 2-oxidoreductase (decarboxylating, acceptor-succinylating) | 2 H(+) + 2-oxoglutarate + Enzyme N6-(lipoyl)lysine <-> CO(2) + [Dihydrolipoyllysine-residue succinyltransferase] S-succinyldihydrolipoyllysine | intracellular | 1.2.4.2 | Celf_1371 or Celf_2210 or Celf_2211 or Celf_2655 or Celf_2852 | -
MNXR5662_i: RXN-13158.c | NAD(+) + (2R,3S)-3-isopropylmalate(2-) <-> NADH(2-) + CO(2) + 4-methyl-2-oxopentanoate | intracellular | 1.1.1.85 | Celf_2698 or MetaCyc_GJFK_2733_MONOMER | -
MNXR61998_i | H(+) + 4-methyl-2-oxopentanoate + an [apo BCAA dehydrogenase E2 protein] N6-lipoyl-L-lysine <-> a [apo BCAA dehydrogenase E2 protein] N6-S-[3-methylbutanoyl]dihydrolipoyl-L-lysine + CO(2) | intracellular | 1.2.4.4 | MetaCyc_GJFK_255_MONOMER | -
MNXR61993_i | a [apo BCAA dehydrogenase E2 protein] N6-S-[3-methylbutanoyl]dihydrolipoyl-L-lysine + CoA <-> an [apo BCAA dehydrogenase E2 protein] N6-dihydrolipoyl-L-lysine + isovaleryl-CoA | intracellular | 2.3.1.168 | - | -
MNXR22918_i | H(+) + NADH(2-) + an [apo BCAA dehydrogenase E2 protein] N6-lipoyl-L-lysine <-> an [apo BCAA dehydrogenase E2 protein] N6-dihydrolipoyl-L-lysine + NAD(+) | intracellular | 1.8.1.4 | MetaCyc_GJFK_2237_MONOMER | -
MNXR19382_i | isobutyryl-CoA + an [apo BCAA dehydrogenase E2 protein] N6-dihydrolipoyl-L-lysine <-> an [apo BCAA dehydrogenase E2 protein] N6-S-[2-methylpropanoyl]dihydrolipoyl-L-lysine + CoA | intracellular | 2.3.1.168 | - | -
MNXR61463_i | H(+) + 3-methyl-2-oxobutanoate + an [apo BCAA dehydrogenase E2 protein] N6-lipoyl-L-lysine <-> an [apo BCAA dehydrogenase E2 protein] N6-S-[2-methylpropanoyl]dihydrolipoyl-L-lysine + CO(2) | intracellular | 1.2.4.4 | MetaCyc_GJFK_255_MONOMER | -
MNXR63219_i | H(+) + a 2(R)-hydroperoxy fatty acid <-> CO(2) + H2O + fatty aldehyde | intracellular | - | - | -
MNXR11510_i | 2 H(+) + urea-1-carboxylate + ADP + phosphate <-> urea + CO(2) + H2O + ATP | intracellular | 6.3.4.6 | MetaCyc_GJFK_853_MONOMER | -
MNXR63992_i | 8 CoA + 8 CO(2) + octaketide <-> a polyketide synthase containing an [acp] domain + 8 malonyl-CoA | intracellular | 2.3.1.- | - | -
MNXR24383_i | H2O + a polyketide synthase containing an [acp] domain + 4-(3'-acetyl-5'-hydroxy-4'-oxo-1',4'-dihydronapthalen-2'-yl)-3-oxobutanoate <-> a (3'-hydroxy-2'-(3''-oxobutanoyl)phenyl)-3,5-dioxohexanethioate-[PKS-acp] | intracellular | 4.-.-.- | - | -
MNXR24382_i | a (1',5'-dihydroxy-3'-oxo-2'-(3''-oxobutanoyl)cyclohexyl)-3,5-dioxohexanethioate-[PKS-acp] <-> a (3'-hydroxy-2'-(3''-oxobutanoyl)phenyl)-3,5-dioxohexanethioate-[PKS-acp] + 2 H2O | intracellular | 4.2.1.- | - | -
MNXR62017_i | H(+) + holo-[acyl-carrier protein] + malonyl-CoA <-> CoA + a malonyl-[acp] | intracellular | 2.3.1.39 | - | -
MNXR37790_i | a 3-oxo-petroslinoyl-[acp] + CO(2) + holo-[acyl-carrier protein] <-> a Δ4-hexadecenoyl-[acp] + a malonyl-[acp] | intracellular | - | - | -
MNXR62388_i | a 3-oxo-glutaryl-[acp] methyl ester + CoA + CO(2) <-> a malonyl-[acp] + malonyl-CoA methyl ester | intracellular | 2.3.1.180 | MetaCyc_GJFK_2296_MONOMER or MetaCyc_GJFK_3261_MONOMER | -
MNXR19386_i | CoA + CO(2) + an acetoacetyl-[acp] <-> acetyl-CoA(4-) + a malonyl-[acp] | intracellular | 2.3.1.180 | MetaCyc_GJFK_2296_MONOMER or MetaCyc_GJFK_3261_MONOMER | -
MNXR37931_i | a cis-Δ3-decenoyl-[acp] + a malonyl-[acp] <-> a 3-oxo-cis-Δ5-dodecenoyl-[acp] + CO(2) + holo-[acyl-carrier protein] | intracellular | - | - | -
MNXR24130_i | H(+) + a 3-oxo-cis-Δ5-dodecenoyl-[acp] + NADPH <-> a 3R-hydroxy cis Δ5-dodecenoyl-[acp] + NADP(+) | intracellular | 1.1.1.100 | MetaCyc_GJFK_1734_MONOMER | -
MNXR24131_i | a trans-Δ3-cis-Δ5-dodecenoyl-[acp] + H2O <-> a 3R-hydroxy cis Δ5-dodecenoyl-[acp] | intracellular | 4.2.1.59 | - | -
MNXR14636_i: primary_alcohol:NADP+ oxidoreductase | H(+) + aldehyde + NADPH <-> NADP(+) + a primary alcohol | intracellular | 1.1.1.2, 1.1.1.71 | MetaCyc_GJFK_3029_MONOMER or MetaCyc_GJFK_3353_MONOMER | -
MNXR37389_i: alcohol:azurin oxidoreductase | a primary alcohol + an oxidized azurin <-> aldehyde + a reduced azurin | intracellular | 1.1.9.1 | MetaCyc_GJFK_3029_MONOMER or MetaCyc_GJFK_3353_MONOMER | -
MNXR37386_i | 2 an oxidized cytochrome cL + a primary alcohol <-> 2 a reduced cytochrome cL + aldehyde | intracellular | 1.1.2.7 | MetaCyc_GJFK_655_MONOMER or MetaCyc_GJFK_3029_MONOMER or MetaCyc_GJFK_3353_MONOMER | -
MNXR22524_i | 2 H(+) + 2 a reduced cytochrome cL + formaldehyde <-> 2 an oxidized cytochrome cL + methanol | intracellular | 1.1.2.7 | MetaCyc_GJFK_655_MONOMER | -
MNXR4427_i: methanol:hydrogen-peroxide oxidoreductase | 2 H2O + formaldehyde <-> methanol + hydrogen peroxide | intracellular | 1.11.1.21, 1.11.1.6, 1.11.1.7 | Celf_1643 | -
MNXR21002_i | H(+) + methanol + indole-3-acetate <-> methyl indole-3-acetate + H2O | intracellular | 3.1.1.1 | MetaCyc_GJFK_2864_MONOMER | -
MNXR24752_i | H(+) + methanol + salicylate <-> methyl salicylate + H2O | intracellular | 3.1.1.1 | MetaCyc_GJFK_2864_MONOMER | -
MNXR62209_i | H2O + methyl (-)-jasmonate <-> H(+) + methanol + jasmonate | intracellular | 3.1.1.1 | MetaCyc_GJFK_2864_MONOMER | -
MNXR62022_i | methanol + peptidyl-glutamate <-> a protein-L-glutamate--O5-methyl-ester + H2O | intracellular | 3.1.1.61 | MetaCyc_GJFK_713_MONOMER | -
MNXR61903_i | S-adenosyl-L-methionine + peptidyl-glutamate <-> a protein-L-glutamate--O5-methyl-ester + S-adenosyl-L-homocysteine | intracellular | 2.1.1.80 | MetaCyc_GJFK_714_MONOMER | -
MNXR1632_i | H(+) + S-adenosyl-L-homocysteine + ubiquinol-8 <-> S-adenosyl-L-methionine + 3-demethylubiquinol-8 | intracellular | 2.1.1.64 | MetaCyc_GJFK_1147_MONOMER | -
MNXR62055_i | H2O + 3-demethylubiquinol-8 + an oxidized electron acceptor <-> 5-methoxy-2-methyl-3-octaprenylhydroquinone + AH2 + dioxygen | intracellular | 1.14.-.- | - | -
MNXR36762_i | H(+) + 5-methoxy-2-methyl-3-octaprenylhydroquinone + S-adenosyl-L-homocysteine <-> S-adenosyl-L-methionine + 6-methoxy-2-octaprenylhydroquinone | intracellular | 2.1.1.201 | - | -
MNXR36761_i | H2O + NADP(+) + 6-methoxy-2-octaprenylhydroquinone <-> H(+) + 2-methoxy-6-(all-trans-octaprenyl)phenol + dioxygen + NADPH | intracellular | 1.14.13.- | - | -
MNXR55404_i | H(+) + H2O + glycolaldehyde + flavin mononucleotide + HSO(3)(-) <-> 2-hydroxyethane-1-sulfonate + FMNH2 + dioxygen | intracellular | 1.14.14.5 | MetaCyc_GJFK_1208_MONOMER | -
MNXR55407_i | H(+) + butanal + H2O + flavin mononucleotide + HSO(3)(-) <-> FMNH2 + dioxygen + butane-1-sulfonate | intracellular | 1.14.14.5 | MetaCyc_GJFK_1208_MONOMER | -
MNXR63996_i | 2 H(+) + NADH(2-) + actinorhodin intermediate + dioxygen + flavin mononucleotide <-> actinorhodin + FMNH2 + NAD(+) | intracellular | - | - | -
MNXR2968_i: L-Histidinol:NAD+ oxidoreductase | 3 H(+) + 2 NADH(2-) + L-histidine zwitterion <-> L-histidinol(1+) + H2O + 2 NAD(+) | intracellular | 1.1.1.23 | Celf_1631 or MetaCyc_GJFK_1648_MONOMER | -
MNXR22890_i | H(+) + NADH(2-) + isobutyraldehyde <-> isobutanol + NAD(+) | intracellular | 1.1.1.1 | MetaCyc_GJFK_3029_MONOMER or MetaCyc_GJFK_3353_MONOMER | -
RXN66-479 | phytenal: C20H38O + NAD(+) + H2O <-> phytenate: C20H37O2 + NADH(2-) + 2 H(+) | intracellular | - | - | -
MNXR22908_i | H(+) + NADH(2-) + 2-methylbutanal <-> 2-methylbutan-1-ol + NAD(+) | intracellular | 1.1.1.1 | MetaCyc_GJFK_3029_MONOMER or MetaCyc_GJFK_3353_MONOMER | -
MNXR21032_i | H(+) + NADH(2-) + (5-hydroxyindol-3-yl)acetaldehyde <-> NAD(+) + 5-hydroxytryptophol | intracellular | 1.1.1.1 | MetaCyc_GJFK_3029_MONOMER or MetaCyc_GJFK_3353_MONOMER | -
MNXR4977_i | H(+) + NADH(2-) + D-tagaturonate <-> D-altronate + NAD(+) | intracellular | 1.1.1.58 | - | -
MNXR62675_i | H(+) + NADH(2-) + propanoyl-CoA <-> CoA + NAD(+) + propanal | intracellular | 1.2.1.- | - | -
MNXR37188_i | H(+) + NADH(2-) + keto-D-fructuronate <-> D-mannonate + NAD(+) | intracellular | 1.1.1.57 | MetaCyc_GJFK_3340_MONOMER | -
MNXR20330_i | H(+) + NADH(2-) + a trans-2-enoyl-[acyl-carrier protein] <-> a 2,3,4-saturated fatty acyl-[acp] + NAD(+) | intracellular | 1.3.1.9 | - | -
MNXR20331_i | H(+) + a trans-2-enoyl-[acyl-carrier protein] + NADPH <-> NADP(+) + a 2,3,4-saturated fatty acyl-[acp] | intracellular | 1.3.1.10 | - | -
MNXR36837_i | CO(2) + a 3-oxoacyl-[acp] + holo-[acyl-carrier protein] <-> a 2,3,4-saturated fatty acyl-[acp] + a malonyl-[acp] | intracellular | 2.3.1.41 | - | -
MNXR36778_i | a 3-oxo-cis-vaccenoyl-[acp] + CO(2) + holo-[acyl-carrier protein] <-> a palmitoleoyl-[acp] + a malonyl-[acp] | intracellular | 2.3.1.179 | - | -
MNXR37888_i | H2O + a palmitoleoyl-[acp] <-> H(+) + holo-[acyl-carrier protein] + palmitoleate | intracellular | 3.1.2.14 | - | -
MNXR37201_i | holo-[acyl-carrier protein] + Kdo2-lipid A(6-) <-> (KDO)2-(lauroyl)-lipid IVA + a myristoyl-[acp] | intracellular | 2.3.1.- | MetaCyc_GJFK_2062_MONOMER | -
MNXR23953_i | H(+) + NADH(2-) + a trans tetradec-2-enoyl-[acp] <-> a myristoyl-[acp] + NAD(+) | intracellular | 1.3.1.9 | - | -
MNXR37885_i | CO(2) + a 3-oxo-palmitoyl-[acp] + holo-[acyl-carrier protein] <-> a myristoyl-[acp] + a malonyl-[acp] | intracellular | 2.3.1.41 | - | -
MNXR63797_i | H(+) + a myristoyl-[acp] + malonyl-CoA <-> CoA + CO(2) + a 3-oxo-palmitoyl-[acp] | intracellular | 2.3.1.41 | MetaCyc_GJFK_2298_MONOMER | -
MNXR23882_i | H(+) + NADPH + a 3-oxo-palmitoyl-[acp] <-> an (R)-3-hydroxypalmitoyl-[acp] + NADP(+) | intracellular | 1.1.1.100 | MetaCyc_GJFK_1734_MONOMER | -
MNXR20008_i | H2O + a trans hexadecenoyl-[acp] <-> an (R)-3-hydroxypalmitoyl-[acp] | intracellular | 4.2.1.59 | - | -
MNXR18770_i | H(+) + NADPH + 4-(3'-acetyl-5'-hydroxy-4'-oxo-1',4'-dihydronapthalen-2'-yl)-3-oxobutanoate <-> NADP(+) + (S)-4-(3'-acetyl-5'-hydroxy-4'-oxo-1',4'-dihydronapthalen-2'-yl)-3-hydroxybutanoate | intracellular | 1.1.1.- | - | -
MNXR37828_i | 3 H(+) + NADP(+) + divinyl protochlorophyllide a <-> NADPH + 131-oxo-magnesium-protoporphyrin IX 13-monomethyl ester | intracellular | 1.14.13.- | - | -
MNXR37827_i | 3 H(+) + NADP(+) + 131-oxo-magnesium-protoporphyrin IX 13-monomethyl ester <-> NADPH + 131-hydroxy-magnesium-protoporphyrin IX 13-monomethyl ester | intracellular | 1.14.13.- | - | -
MNXR52397_i | H2O + NADPH + magnesium-protoporphyrin IX 13-monomethyl ester <-> 3 H(+) + NADP(+) + 131-hydroxy-magnesium-protoporphyrin IX 13-monomethyl ester | intracellular | 1.14.13.- | - | -
MNXR55919_i: squalene synthase | H(+) + 2 Farnesyl diphosphate + NADPH <-> 2 diphosphate(3-) + squalene + NADP(+) | intracellular | 2.5.1.21 | MetaCyc_GJFK_3213_MONOMER | -
MNXR1609_i: 2-dehydro-D-gluconate:NADP+ 2-oxidoreductase | H(+) + NADPH + 2,5-didehydro-D-gluconate <-> NADP(+) + 2-dehydro-D-gluconate | intracellular | 1.1.1.274 | MetaCyc_GJFK_118_MONOMER | -
MNXR64079_i | H(+) + a cis,cis-delta17,29-3-oxo-C48:2-[acp] + NADPH <-> a cis,cis-delta17,29-3-hydroxyC48:2-[acp] + NADP(+) | intracellular | 1.1.1.100 | MetaCyc_GJFK_1734_MONOMER | -
MNXR64035_i | H(+) + a cis-delta9-3-oxo-C28:1-[acp] + NADPH <-> a cis-delta9-3-hydroxyC28:1-[acp] + NADP(+) | intracellular | 1.1.1.100 | MetaCyc_GJFK_1734_MONOMER | -
MNXR64021_i | H(+) + a cis-delta11-3-oxo-C30:1-[acp] + NADPH <-> a cis-delta11-3-hydroxyC30:1-[acp] + NADP(+) | intracellular | 1.1.1.100 | MetaCyc_GJFK_1734_MONOMER | -
MNXR24132_i | H(+) + a trans-Δ3-cis-Δ5-dodecenoyl-[acp] + NADPH <-> a cis-Δ5-dodecenoyl-[acp] + NADP(+) | intracellular | 1.3.1.10 | - | -
MNXR37315_i | a 3-oxo-cis-Δ7-tetradecenoyl-[acp] + CO(2) + holo-[acyl-carrier protein] <-> a cis-Δ5-dodecenoyl-[acp] + a malonyl-[acp] | intracellular | 2.3.1.41 | MetaCyc_GJFK_2298_MONOMER | -
MNXR64033_i | a cis-delta7-C26:1-[acp] + a malonyl-[acp] <-> a cis-delta9-3-oxo-C28:1-[acp] + CO(2) + holo-[acyl-carrier protein] | intracellular | 2.3.1.41 | MetaCyc_GJFK_2298_MONOMER | -
MNXR37887_i | H2O + a palmitoyl-[acp] <-> H(+) + palmitate + holo-[acyl-carrier protein] | intracellular | 3.1.2.14 | - | -
MNXR63775_i | H2O + a stearoyl-[acp] <-> H(+) + stearate + holo-[acyl-carrier protein] | intracellular | 3.1.2.14 | - | -
MNXR37890_i | H(+) + cis-vaccenate + holo-[acyl-carrier protein] <-> a cis-vaccenoyl-[acp] + H2O | intracellular | 3.1.2.14 | - | -
MNXR23894_i | H(+) + a cis-vaccen-2-enoyl-[acp] + NADPH <-> a cis-vaccenoyl-[acp] + NADP(+) | intracellular | - | - | -
MNXR64043_i | H(+) + a cis-delta21-3-oxo-C40:1-[acp] + NADPH <-> a cis-delta21-3-hydroxyC40:1-[acp] + NADP(+) | intracellular | 1.1.1.100 | MetaCyc_GJFK_1734_MONOMER | -
MNXR20967_i | H(+) + a trans-Δ3-cis-Δ7-tetradecenoyl-[acp] + NADPH <-> a cis-Δ7-tetradecenoyl-[acp] + NADP(+) | intracellular | 1.3.1.10 | - | -
MNXR37316_i | a 3-oxo-cis-Δ9-hexadecenoyl-[acp] + CO(2) + holo-[acyl-carrier protein] <-> a cis-Δ7-tetradecenoyl-[acp] + a malonyl-[acp] | intracellular | 2.3.1.41 | MetaCyc_GJFK_2298_MONOMER | -
MNXR37880_i | CO(2) + a 3-oxo-hexanoyl-[acp] + holo-[acyl-carrier protein] <-> a butyryl-[acp] + a malonyl-[acp] | intracellular | 2.3.1.41 | MetaCyc_GJFK_2298_MONOMER | -
MNXR23948_i | H(+) + NADH(2-) + a crotonyl-[acp] <-> a butyryl-[acp] + NAD(+) | intracellular | 1.3.1.9 | - | -
MNXR63792_i | H(+) + a butyryl-[acp] + malonyl-CoA <-> CoA + CO(2) + a 3-oxo-hexanoyl-[acp] | intracellular | 2.3.1.41 | MetaCyc_GJFK_2298_MONOMER | -
MNXR23864_i | H(+) + NADPH + a 3-oxo-hexanoyl-[acp] <-> an (R)-3-hydroxyhexanoyl-[acp] + NADP(+) | intracellular | 1.1.1.100 | MetaCyc_GJFK_1734_MONOMER | -
MNXR23865_i | H2O + a trans hex-2-enoyl-[acp] <-> an (R)-3-hydroxyhexanoyl-[acp] | intracellular | 4.2.1.59 | - | -
MNXR64012_i | H(+) + a cis-delta19-3-oxo-C38:1-[acp] + NADPH <-> a cis-delta19-3-hydroxyC38:1-[acp] + NADP(+) | intracellular | 1.1.1.100 | MetaCyc_GJFK_1734_MONOMER | -
MNXR20971_i | H(+) + a trans-Δ3-cis-Δ9-hexadecenoyl-[acp] + NADPH <-> NADP(+) + a palmitoleoyl-[acp] | intracellular | 1.3.1.10 | - | -
MNXR64031_i | H(+) + a cis,cis-delta13,25-3-oxo-C44:2-[acp] + NADPH <-> a cis,cis-delta13,25-3-hydroxyC44:2-[acp] + NADP(+) | intracellular | 1.1.1.100 | MetaCyc_GJFK_1734_MONOMER | -
MNXR23892_i | H(+) + a 3-oxo-cis-vaccenoyl-[acp] + NADPH <-> a (R)-3-hydroxy-cis-vaccenoyl-[acp] + NADP(+) | intracellular | 1.1.1.100 | MetaCyc_GJFK_1734_MONOMER | -
MNXR23893_i | a (R)-3-hydroxy-cis-vaccenoyl-[acp] <-> a cis-vaccen-2-enoyl-[acp] + H2O | intracellular | 4.2.1.59 | - | -
MNXR20965_i | H(+) + a 3-oxo-cis-Δ7-tetradecenoyl-[acp] + NADPH <-> a 3R-hydroxy cis Δ7-tetradecenoyl-[acp] + NADP(+) | intracellular | 1.1.1.100 | MetaCyc_GJFK_1734_MONOMER | -
MNXR20966_i | a 3R-hydroxy cis Δ7-tetradecenoyl-[acp] <-> a trans-Δ3-cis-Δ7-tetradecenoyl-[acp] + H2O | intracellular | 4.2.1.59 | - | -
MNXR64085_i | H(+) + a cis,cis-delta11,29-3-oxo-C48:2-[acp] + NADPH <-> a cis,cis-delta11,29-3-hydroxy C48:2-[acp] + NADP(+) | intracellular | 1.1.1.100 | MetaCyc_GJFK_1734_MONOMER | -
MNXR64074_i | H(+) + a cis,cis-delta21,39-3-oxo-C58:2-[acp] + NADPH <-> a cis,cis-delta21,39-3-hydroxyC58:2-[acp] + NADP(+) | intracellular | 1.1.1.100 | MetaCyc_GJFK_1734_MONOMER | -
MNXR64040_i | H(+) + a cis,cis-delta7,19-3-oxo-C38:2-[acp] + NADPH <-> a cis,cis-delta7,19-3-hydroxyC38:2-[acp] + NADP(+) | intracellular | 1.1.1.100 | MetaCyc_GJFK_1734_MONOMER | -
MNXR21510_i | H(+) + a 3-oxo-pimelyl-[acp] methyl ester + NADPH <-> a 3R-hydroxypimelyl-[acp] methyl ester + NADP(+) | intracellular | 1.1.1.100 | MetaCyc_GJFK_1734_MONOMER | -
MNXR64091_i | H(+) + a cis,cis-delta19,31-3-oxo-C50:2-[acp] + NADPH <-> a cis,cis-delta19,31-3-hydroxyC50:2-[acp] + NADP(+) | intracellular | 1.1.1.100 | MetaCyc_GJFK_1734_MONOMER | -
MNXR24442_i | NADPH + a 3-oxo-behenoyl-[acp] <-> NADP(+) + a (R)-3-hydroxybehenoyl-[acp] | intracellular | 1.1.1.100 | MetaCyc_GJFK_1734_MONOMER | -
MNXR64024_i | H(+) + a cis,cis-delta5,23-3-oxo-C42:2-[acp] + NADPH <-> a cis,cis-delta5,23-3-hydroxyC42:2-[acp] + NADP(+) | intracellular | 1.1.1.100 | MetaCyc_GJFK_1734_MONOMER | -
MNXR64017_i | H(+) + a cis,cis-delta15,33-3-oxo-C52:2-[acp] + NADPH <-> a cis,cis-delta15,33-3-hydroxy C52:2-[acp] + NADP(+) | intracellular | 1.1.1.100 | MetaCyc_GJFK_1734_MONOMER | -
MNXR23932_i | H(+) + a 3-oxo-stearoyl-[acp] + NADPH <-> a (R)-3-hydroxystearoyl-[acp] + NADP(+) | intracellular | 1.1.1.100 | MetaCyc_GJFK_1734_MONOMER | -
MNXR23933_i | a trans-octadec-2-enoyl-[acp] + H2O <-> a (R)-3-hydroxystearoyl-[acp] | intracellular | 4.2.1.59 | - | -
MNXR64080_i | H(+) + a cis-delta5-3-oxo-C24:1-[acp] + NADPH <-> a cis-delta5-3-hydroxyC24:1-[acp] + NADP(+) | intracellular | 1.1.1.100 | MetaCyc_GJFK_1734_MONOMER | -
MNXR64056_i | H(+) + a cis,cis-delta7,25-3-oxo-C44:2-[acp] + NADPH <-> a cis,cis-delta7,25-3-hydroxyC44:2-[acp] + NADP(+) | intracellular | 1.1.1.100 | MetaCyc_GJFK_1734_MONOMER | -
MNXR62742_i | H(+) + NADPH + a 3-oxo-docosapentaenoyl [acp] <-> NADP(+) + 3R-hydroxy-docosapentaenoyl [acp] | intracellular | 1.1.1.100 | MetaCyc_GJFK_1734_MONOMER | -
MNXR20969_i | H(+) + a 3-oxo-cis-Δ9-hexadecenoyl-[acp] + NADPH <-> a 3R-hydroxy cis Δ9-hexadecenoyl-[acp] + NADP(+) | intracellular | 1.1.1.100 | MetaCyc_GJFK_1734_MONOMER | -
MNXR20970_i | a 3R-hydroxy cis Δ9-hexadecenoyl-[acp] <-> a trans-Δ3-cis-Δ9-hexadecenoyl-[acp] + H2O | intracellular | 4.2.1.59 | - | -
MNXR64086_i | H(+) + a cis-delta17-3-oxo-C36:1-[acp] + NADPH <-> a cis-delta17-3-hydroxyC36:1-[acp] + NADP(+) | intracellular | 1.1.1.100 | MetaCyc_GJFK_1734_MONOMER | -
MNXR62733_i | H(+) + NADPH + 3-oxo-eicosatrienoyl-CoA <-> NADP(+) + 3-hydroxy-eicosatrienoyl-CoA | intracellular | 1.1.1.100 | MetaCyc_GJFK_1734_MONOMER | -
MNXR23861_i | H(+) + NADPH + an acetoacetyl-[acp] <-> NADP(+) + a (R)-3-hydroxybutanoyl-[acp] | intracellular | 1.1.1.100 | MetaCyc_GJFK_1734_MONOMER | -
MNXR20006_i | H2O + a crotonyl-[acp] <-> a (R)-3-hydroxybutanoyl-[acp] | intracellular | 4.2.1.59 | - | -
MNXR64075_i | H(+) + a cis,cis-delta11,23-3-oxo-C42:2-[acp] + NADPH <-> a cis,cis-delta11,23-3-hydroxyC42:2-[acp] + NADP(+) | intracellular | 1.1.1.100 | MetaCyc_GJFK_1734_MONOMER | -
MNXR23874_i | H(+) + NADPH + a 3-oxo-dodecanoyl-[acp] <-> a (R)-3-hydroxydodecanoyl-[acp] + NADP(+) | intracellular | 1.1.1.100 | MetaCyc_GJFK_1734_MONOMER | -
MNXR23875_i | H2O + a trans dodec-2-enoyl-[acp] <-> a (R)-3-hydroxydodecanoyl-[acp] | intracellular | 4.2.1.59 | - | -
MNXR64058_i | H(+) + a cis,cis-delta5,17-3-oxo-C36:2-[acp] + NADPH <-> a cis,cis-delta5,17-3-hydroxyC36:2[acp] + NADP(+) | intracellular | 1.1.1.100 | MetaCyc_GJFK_1734_MONOMER | -
MNXR64025_i | H(+) + a cis,cis-delta17,35-3-oxo-C54:2-[acp] + NADPH <-> a cis,cis-delta17,35-3-hydroxyC54:2-[acp] + NADP(+) | intracellular | 1.1.1.100 | MetaCyc_GJFK_1734_MONOMER | -
MNXR23871_i | H(+) + NADPH + a 3-oxo-decanoyl-[acp] <-> NADP(+) + an (R)-3-hydroxydecanoyl-[acp] | intracellular | 1.1.1.100 | MetaCyc_GJFK_1734_MONOMER | -
MNXR20342_i | H2O + a trans-Δ2-decenoyl-[acp] <-> an (R)-3-hydroxydecanoyl-[acp] | intracellular | 4.2.1.59 | - | -
MNXR64037_i | H(+) + a cis,cis-delta9,21-3-oxo-C40:2-[acp] + NADPH <-> a cis,cis-delta9,21-3-hydroxyC40:2-[acp] + NADP(+) | intracellular | 1.1.1.100 | MetaCyc_GJFK_1734_MONOMER | -
MNXR23868_i | H(+) + NADPH + a 3-oxo-octanoyl-[acp] <-> a (R)-3-hydroxyoctanoyl-[acp] + NADP(+) | intracellular | 1.1.1.100 | MetaCyc_GJFK_1734_MONOMER | -
MNXR20007_i | H2O + a trans oct-2-enoyl-[acp] <-> a (R)-3-hydroxyoctanoyl-[acp] | intracellular | 4.2.1.59 | - | -
MNXR64011_i | H(+) + a cis,cis-delta13,31-3-oxo-C50:2-[acp] + NADPH <-> a cis,cis-delta13,31-3-hydroxy C50:2-[acp] + NADP(+) | intracellular | 1.1.1.100 | MetaCyc_GJFK_1734_MONOMER | -
MNXR23878_i | H(+) + NADPH + a 3-oxo-myristoyl-[acp] <-> NADP(+) + an (3R)-3-hydroxymyristoyl-[acp] | intracellular | 1.1.1.100 | MetaCyc_GJFK_1734_MONOMER | -
MNXR23879_i | H2O + a trans tetradec-2-enoyl-[acp] <-> an (3R)-3-hydroxymyristoyl-[acp] | intracellular | 4.2.1.59 | - | -
MNXR64052_i | H(+) + a cis-delta7-3-oxo-C26:1-[acp] + NADPH <-> a cis-delta7-3-hydroxyC26:1-[acp] + NADP(+) | intracellular | 1.1.1.100 | MetaCyc_GJFK_1734_MONOMER | -
MNXR64073_i | H(+) + a cis,cis-delta9,27-3-oxo-C46:2-[acp] + NADPH <-> a cis,cis-delta9,27-3-hydroxyC46:2-[acp] + NADP(+) | intracellular | 1.1.1.100 | MetaCyc_GJFK_1734_MONOMER | -
MNXR64065_i | H(+) + a cis,cis-delta15,27-3-oxo-C46:2-[acp] + NADPH <-> a cis,cis-delta15,27-3-hydroxyC46:2-[acp] + NADP(+) | intracellular | 1.1.1.100 | MetaCyc_GJFK_1734_MONOMER | -
MNXR64059_i | H(+) + a cis,cis-delta19,37-3-oxo-C56:2-[acp] + NADPH <-> a cis,cis-delta19,37-3-hydroxy-C56:2-[acp] + NADP(+) | intracellular | 1.1.1.100 | MetaCyc_GJFK_1734_MONOMER | -
MNXR64051_i | H(+) + a cis-delta15-3-oxo-C34:1-[acp] + NADPH <-> a cis-delta15-3-hydroxyC34:1-[acp] + NADP(+) | intracellular | 1.1.1.100 | MetaCyc_GJFK_1734_MONOMER | -